2015_08_06_model (marichards/methanococcus): Coenzyme F430 Biosynthesis
Organism: an organism or community that the file does not name
5 reactions.

1. coenzyme F430 precursor synthase 1 (aminase)
   2 H2O + 2 ATP + 2 L-Glutamine + Precorrin_2 + Ni2 <-> 4 H + 2 Phosphate + 2 ADP + 2 L-Glutamate + Pyrrochorphinate  (cytosol)

2. coenzyme F430 precursor synthase 2 (reduction)
   2 H + NADH + Pyrrochorphinate <-> NAD + Dihydrocorphinate  (cytosol)

3. coenzyme F430 precursor synthase 3 (reduction)
   H + NADH + Dihydrocorphinate <-> NAD + Tetrahydrocorphinate  (cytosol)

4. coenzyme F430 precursor synthase 4 (cyclization)
   Tetrahydrocorphinate <-> 15_17-seco-F430-17-acid  (cytosol)

5. coenzyme F430 precursor synthase 5 (cyclization)
   H + 15_17-seco-F430-17-acid <-> H2O + Factor_430  (cytosol)